Arginine and proline metabolism in Lactobacillus sp. UMNPBX2
Subsystem of Lactobacillus sp. UMNPBX2 (Tjmoutinho/Lactobacillus), a genome-scale metabolic model of Lactobacillus sp. UMNPBX2. It holds 13 reactions and 10 genes.
The model file names no subsystems; reactions are grouped by the subsystem or pathway that their identifiers have in BiGG, VMH, KEGG or MetaCyc, so a group may be only a fragment of its pathway.

1. ATP:L-glutamate 5-phosphotransferase (rxn00179_c), EC 2.7.2.11
   ATP + L-Glutamate ⇌ ADP + L-Glutamyl 5-phosphate  (cytosol)
   Genes: 2042045_._3_._peg_._1581

2. L-glutamate-5-semialdehyde:NADP+ 5-oxidoreductase (phosphorylating) (rxn02373_c), EC 1.2.1.41
   NADPH + H+ + L-Glutamyl 5-phosphate → NADP + Phosphate + L-Glutamate5-semialdehyde  (cytosol)
   Genes: 2042045_._3_._peg_._1582

3. L-glutamate 5-semialdehyde dehydratase (spontaneous) (rxn02374_c)
   L-Glutamate5-semialdehyde → H2O + H+ + 1-Pyrroline-5-carboxylate  (cytosol)

4. L-Proline:NADP+ 5-oxidoreductase (rxn00931_c), EC 1.5.1.2
   NADP + L-Proline ⇌ NADPH + 2 H+ + 1-Pyrroline-5-carboxylate  (cytosol)
   Genes: 2042045_._3_._peg_._992

5. L-Proline:NAD+ 5-oxidoreductase (rxn00929_c), EC 1.5.1.2
   NAD + L-Proline ⇌ NADH + 2 H+ + 1-Pyrroline-5-carboxylate  (cytosol)
   Genes: 2042045_._3_._peg_._992

6. gamma-glutamyl-gamma aminobutyric acid dehydrogenase (rxn05127_c), EC 1.2.1.-
   H2O + NADP + gamma-glutamyl-gamma-butyraldehyde → NADPH + 2 H+ + gamma-Glutamyl-GABA  (cytosol)
   Genes: 2042045_._3_._peg_._1318

7. 4-Guanidinobutanamide amidohydrolase (rxn02275_c), EC 3.5.1.4
   H2O + 4-Guanidinobutanamide → NH3 + 4-Guanidinobutanoate  (cytosol)
   Genes: 2042045_._3_._peg_._1476

8. L-Arginine:4-aminobutanoate amidinotransferase (rxn01461_c), EC 2.1.4.1
   L-Arginine + GABA ⇌ Ornithine + 4-Guanidinobutanoate  (cytosol)
   Genes: 2042045_._3_._peg_._914

9. L-ornithine carboxy-lyase (putrescine-forming) (rxn00470_c), EC 4.1.1.17
   Ornithine + H+ → CO2 + Putrescine  (cytosol)
   Genes: 2042045_._3_._peg_._1861 or 2042045_._3_._peg_._457

10. L-ornithine ammonia-lyase (cyclizing; L-proline-forming) (rxn00471_c), EC 4.3.1.12
   Ornithine ⇌ NH3 + L-Proline  (cytosol)
   Genes: 2042045_._3_._peg_._1483

11. carbamoyl-phosphate:N2-acetyl-L-ornithine carbamoyltransferase (rxn05012_c), EC 2.1.3.9
   Carbamoylphosphate + N-Acetylornithine → Phosphate + H+ + N-Acetyl-L-citrulline  (cytosol)
   Genes: 2042045_._3_._peg_._1701

12. 4-aminobutanal:NAD+ 1-oxidoreductase (rxn01851_c), EC 1.2.1.-, 1.2.1.19, 1.2.1.3
   H2O + NAD + 4-Aminobutanal → NADH + 2 H+ + GABA  (cytosol)
   Genes: 2042045_._3_._peg_._1318

13. rxn05126 (rxn05126_c), EC 1.2.1.-
   H2O + NAD + gamma-glutamyl-gamma-butyraldehyde → NADH + 2 H+ + gamma-Glutamyl-GABA  (cytosol)
   Genes: 2042045_._3_._peg_._1318